Path2Models BMID000000140765: Glyoxylate and dicarboxylate metabolism
Organism: Agrobacterium tumefaciens (strain C58 / ATCC 33970)
33 reactions and 53 genes.
The model assigns no subsystems; reactions are grouped by the KEGG pathway of their KEGG reaction, so a group may be only a fragment of its pathway. Arrows are two-way because the pipeline did not curate directions.

1. isocitrate hydro-lyase (cis-aconitate-forming) (MNXR30609_i), EC 4.2.1.3
   H2O + cis-aconitate(3-) <=> isocitrate(3-)  (intracellular)
   Genes: acnA [Atu2685] or ATU_RS22215 [Atu4734]

2. isocitrate glyoxylate-lyase (succinate-forming) (MNXR31733_i), EC 4.1.3.1
   isocitrate(3-) <=> succinate(2-) + glyoxylate  (intracellular)
   Genes: aceA [Atu0607]

3. acetyl-CoA:glyoxylate C-acetyltransferase (thioester-hydrolysing, carboxymethyl-forming) (MNXR3388_i), EC 2.3.3.9, 4.1.3.2
   H2O + acetyl-CoA(4-) + glyoxylate <=> H(+) + CoA + (S)-malate  (intracellular)
   Genes: ATU_RS00230 [Atu0047]

4. (S)-malate:NAD+ oxidoreductase (MNXR3464_i), EC 1.1.1.299, 1.1.1.37, 1.1.1.38
   H(+) + NADH(2-) + oxaloacetate <=> NAD(+) + (S)-malate  (intracellular)
   Genes: mdh [Atu2639]

5. D-Glycerate:NAD+ 2-oxidoreductase (MNXR2769_i), EC 1.1.1.26, 1.1.1.29, 1.1.1.79, 1.1.1.81
   H(+) + NADH(2-) + 3-hydroxypyruvate <=> D-glycerate + NAD(+)  (intracellular)
   Genes: ATU_RS25485 [Atu5333] or ATU_RS14920 [Atu3232] or ATU_RS15730 [Atu3399] or ATU_RS18910 [Atu4048] or ATU_RS24965 [Atu5222] or ATU_RS25490 [Atu5334]

6. D-Glycerate:NADP+ 2-oxidoreductase (MNXR3016_i), EC 1.1.1.79, 1.1.1.81, 1.1.1.92
   H(+) + 3-hydroxypyruvate + NADPH <=> D-glycerate + NADP(+)  (intracellular)
   Genes: ATU_RS14920 [Atu3232] or ATU_RS15730 [Atu3399] or ATU_RS18910 [Atu4048] or ATU_RS24965 [Atu5222] or ATU_RS25490 [Atu5334] or ATU_RS25485 [Atu5333]

7. (R)-Glycerate:NAD+ oxidoreductase (MNXR5147_i), EC 1.1.1.-, 1.1.1.60
   H(+) + NADH(2-) + 2-hydroxy-3-oxopropanoate <=> D-glycerate + NAD(+)  (intracellular)
   Genes: ATU_RS13320 [Atu2737] or ATU_RS19080 [Atu4085]

8. (R)-Glycerate:NADP+ oxidoreductase (MNXR6034_i), EC 1.1.1.60
   H(+) + 2-hydroxy-3-oxopropanoate + NADPH <=> D-glycerate + NADP(+)  (intracellular)
   Genes: ATU_RS13320 [Atu2737] or ATU_RS19080 [Atu4085]

9. glycolate:NADP+ oxidoreductase (MNXR2760_i), EC 1.1.1.26, 1.1.1.79
   H(+) + NADPH + glyoxylate <=> glycolate + NADP(+)  (intracellular)
   Genes: ATU_RS15730 [Atu3399] or ATU_RS18910 [Atu4048] or ATU_RS24965 [Atu5222] or ATU_RS03265 [Atu0665] or glcE [Atu0666] or glcF [Atu0667] or ATU_RS25485 [Atu5333]

10. Glycolate:oxygen 2-oxidoreductase (MNXR2764_i), EC 1.1.3.-, 1.1.3.15
   hydrogen peroxide + glyoxylate <=> glycolate + dioxygen  (intracellular)
   Genes: ATU_RS03265 [Atu0665] or glcE [Atu0666] or glcF [Atu0667] or ATU_RS15730 [Atu3399] or ATU_RS18910 [Atu4048] or ATU_RS24965 [Atu5222] or ATU_RS25485 [Atu5333]

11. 2-Phosphoglycolate phosphohydrolase (MNXR4193_i), EC 3.1.3.18
   H2O + 2-phosphonatoglycolate(3-) <=> glycolate + phosphate  (intracellular)
   Genes: ATU_RS03430 [Atu0696] or ATU_RS07250 [Atu1472] or ATU_RS07925 [Atu1614]

12. Glycolate:NAD+ oxidoreductase (MNXR2759_i), EC 1.1.1.26, 1.1.1.29, 1.1.1.79
   H(+) + NADH(2-) + glyoxylate <=> glycolate + NAD(+)  (intracellular)
   Genes: ATU_RS25485 [Atu5333] or ATU_RS03265 [Atu0665] or glcE [Atu0666] or glcF [Atu0667] or ATU_RS15730 [Atu3399] or ATU_RS18910 [Atu4048] or ATU_RS24965 [Atu5222]

13. glycolate:acceptor 2-oxidoreductase (MNXR56637_i), EC 1.1.99.14
   AH2 + glyoxylate <=> glycolate + an oxidized electron acceptor  (intracellular)
   Genes: ATU_RS03265 [Atu0665] or glcE [Atu0666] or glcF [Atu0667] or ATU_RS15730 [Atu3399] or ATU_RS18910 [Atu4048] or ATU_RS24965 [Atu5222] or ATU_RS25485 [Atu5333]

14. Formate:NAD+ oxidoreductase (MNXR2200_i), EC 1.2.1.2
   formate + NAD(+) <=> NADH(2-) + CO(2)  (intracellular)
   Genes: ATU_RS07640 [Atu1548] or ATU_RS22075 [Atu4706] or ATU_RS22080 [Atu4707] or fdhF [Atu4708] or ATU_RS22090 [Atu4709]

15. Oxalate carboxy-lyase (MNXR3998_i), EC 4.1.1.2
   H(+) + oxalate(2-) <=> CO(2) + formate  (intracellular)
   Genes: ATU_RS22395 [Atu4771]

16. glycine synthase (MNXR2758_i), EC 1.4.4.2, 1.8.1.4, 2.1.2.10
   glycine + (6S)-5,6,7,8-tetrahydrofolate + NAD(+) <=> NADH(2-) + CO(2) + NH4(+) + (6R)-5,10-methylenetetrahydrofolate  (intracellular)
   Genes: gcvH [Atu1463] or gcvT [Atu1464]

17. 5,10-Methylenetetrahydrofolate:glycine hydroxymethyltransferase (MNXR2619_i), EC 2.1.2.1
   (6R)-5,10-methylenetetrahydrofolate + H2O + glycine <=> L-serine + (6S)-5,6,7,8-tetrahydrofolate  (intracellular)
   Genes: glyA [Atu1165] or glyA [Atu4314] or gcvT [Atu1464]

18. L-Serine:glyoxylate aminotransferase (MNXR5465_i), EC 2.6.1.45
   L-serine + glyoxylate <=> glycine + 3-hydroxypyruvate  (intracellular)
   Genes: glyA [Atu1165] or glyA [Atu4314]

19. 10-Formyltetrahydrofolate amidohydrolase (MNXR2317_i), EC 3.5.1.10
   H2O + 10-formyltetrahydrofolate(2-) <=> H(+) + formate + (6S)-5,6,7,8-tetrahydrofolate  (intracellular)
   Genes: purU [Atu2464] or purU [Atu4231] or purU [Atu4315]

20. meso-tartrate:NAD+ oxidoreductase (MNXR7120_i), EC 1.1.1.93, 1.3.1.7
   H(+) + NADH(2-) + 2-hydroxy-3-oxosuccinate(2-) <=> (2R,3S)-tartrate + NAD(+)  (intracellular)
   Genes: ATU_RS15745 [Atu3402]

21. R06180 (MNXR16467_i), EC 1.1.1.93
   H(+) + NADH(2-) + 2-hydroxy-3-oxosuccinate(2-) <=> NAD(+) + L-tartrate  (intracellular)
   Genes: ATU_RS15745 [Atu3402]

22. L-Glutamate:ammonia ligase (ADP-forming) (MNXR32767_i), EC 6.3.1.2
   H(+) + L-glutamine zwitterion + ADP + phosphate <=> NH4(+) + ATP + L-glutamate  (intracellular)
   Genes: ATU_RS00920 [Atu0193] or ATU_RS02965 [Atu0602] or glnA [Atu1770] or ATU_RS10460 [Atu2142] or ATU_RS11775 [Atu2416] or glnT [Atu4230] or ATU_RS09095 [Atu1859]

23. hydrogen-peroxide:hydrogen-peroxide oxidoreductase (MNXR1045_i), EC 1.11.1.21, 1.11.1.6
   2 H2O + dioxygen <=> 2 hydrogen peroxide  (intracellular)
   Genes: katE [Atu5491]

24. D-Ribulose 1,5-bisphosphate oxygenase (MNXR13127_i), EC 4.1.1.-, 4.1.1.39
   2 H(+) + 3-phospho-D-glycerate + 2-phosphonatoglycolate(3-) <=> D-ribulose 1,5-bisphosphate(4-) + dioxygen  (intracellular)
   Genes: ATU_RS03070 [Atu0627]

25. (R)-3-Hydroxybutanoyl-CoA:NADP+ oxidoreductase (MNXR11014_i), EC 1.1.1.36
   H(+) + acetoacetyl-CoA(4-) + NADPH <=> (R)-3-hydroxybutanoyl-CoA(4-) + NADP(+)  (intracellular)
   Genes: phbB [Atu2770]

26. 4-hydroxy-2-oxoglutarate glyoxylate-lyase (pyruvate-forming) (MNXR1487_i), EC 4.1.1.3, 4.1.2.14, 4.1.3.16
   pyruvate + glyoxylate <=> 4-hydroxy-2-oxoglutarate(2-)  (intracellular)
   Genes: ATU_RS21075 [Atu4494]

27. citrate hydro-lyase (cis-aconitate-forming) (MNXR443_i), EC 4.2.1.3, 4.2.1.4
   H2O + cis-aconitate(3-) <=> citrate  (intracellular)
   Genes: acnA [Atu2685] or ATU_RS22215 [Atu4734]

28. acetyl-CoA:oxaloacetate C-acetyltransferase (thioester-hydrolysing) (MNXR1298_i), EC 2.3.3.1, 2.3.3.3, 4.1.3.7
   H2O + acetyl-CoA(4-) + oxaloacetate <=> H(+) + CoA + citrate  (intracellular)
   Genes: gltA [Atu1392] or ATU_RS25365 [Atu5306] or ATU_RS25370 [Atu5307] or ATU_RS13575 [Atu2788]

29. Acetyl-CoA:acetyl-CoA C-acetyltransferase (MNXR341_i), EC 2.3.1.16, 2.3.1.9
   CoA + acetoacetyl-CoA(4-) <=> 2 acetyl-CoA(4-)  (intracellular)
   Genes: ATU_RS02470 [Atu0502] or ATU_RS13475 [Atu2769] or ATU_RS16090 [Atu3475] or ATU_RS22650 [Atu4823]

30. (R)-Methylmalonyl-CoA CoA-carbonylmutase (MNXR3604_i), EC 5.4.99.2
   succinyl-CoA(5-) <=> (R)-methylmalonyl-CoA(5-)  (intracellular)
   Genes: scpA [Atu3580]

31. Methylmalonyl-CoA epimerase (MNXR3601_i), EC 5.1.99.1
   (R)-methylmalonyl-CoA(5-) <=> (S)-methylmalonyl-CoA(5-)  (intracellular)
   Genes: mce [Atu3579]

32. Propanoyl-CoA:carbon-dioxide ligase (ADP-forming) (MNXR4384_i), EC 6.4.1.3
   H(+) + (S)-methylmalonyl-CoA(5-) + ADP + phosphate <=> ATP + bicarbonate + propionyl-CoA(4-)  (intracellular)
   Genes: ATU_RS16610 [Atu3581] or ATU_RS16635 [Atu3586]

33. (2S)-ethylmalonyl-CoA epimerase (MNXR61288_i), EC 5.1.99.1
   (2S)-ethylmalonyl-CoA <=> (S)-ethylmalonyl-CoA  (intracellular)
   Genes: mce [Atu3579]